Nucleotide sugar metabolism in Cutibacterium acnes HL059PA1
Subsystem of AGORA2 Cutibacterium acnes HL059PA1, a genome-scale metabolic model of Cutibacterium acnes HL059PA1, version 2.01. It holds 3 reactions and 5 genes.

- CDP-3,6-dideoxy-D-glucose ⇌ CDP-3,6-dideoxy-D-mannose in the cytosol. CDP-3,6-dideoxy-D-glucose 2-epimerase, encoded by HMPREF9589_RS03545.
- dTTP + D-Glucose 1-phosphate + proton → dTDP-glucose(2-) + Diphosphate in the cytosol. Glucose-1-Phosphate Thymidylyltransferase (EC 2.7.7.24), encoded by WP_002515732.1 or HMPREF9589_RS04600. MetaNetX MNXR69063.
- ATP + alpha-D-Ribose 5-phosphate ⇌ ADP + proton + D-Ribose 1,5-bisphosphate in the cytosol. ATP:D-ribose-5-phosphate 1-phosphotransferase, encoded by HMPREF9589_RS06215 or WP_002518996.1.